One subsystem of Escherichia_23 (cgj-tang/MAMBO_MCMC_run), a genome-scale metabolic model of Escherichia coli O26:H11 str. 11368: 11 reactions and 7 genes.
The model file names no subsystems; reactions are grouped by the subsystem or pathway that their identifiers have in BiGG, VMH, KEGG or MetaCyc, so a group may be only a fragment of its pathway.

reaction | equation | compartment | EC | gene rule | PMID
(S)-2-Aceto-2-hydroxybutanoate:NADP+ oxidoreductase (isomerizing) | 2-Aceto-2-hydroxybutanoate <-> (R)-3-Hydroxy-3-methyl-2-oxopentanoate | cytosol_0 | 1.1.1.86, 5.4.99.3 | (fig|573235.3.peg.4957) or (fig|573235.3.peg.4957) | -
2 3 Dihydroxy 3 methylpentanoate NADP oxidoreductase isomerizing | NADP + 2,3-Dihydroxy-3-methylvalerate <-> NADPH + H+ + (R)-3-Hydroxy-3-methyl-2-oxopentanoate | cytosol_0 | 1.1.1.86 | (fig|573235.3.peg.4957) or (fig|573235.3.peg.4957) | -
L-Valine:pyruvate aminotransferase | Pyruvate + L-Valine <-> L-Alanine + 3-Methyl-2-oxobutanoate | cytosol_0 | 2.6.1.66 | fig|573235.3.peg.5182 | -
acetyl CoA 3 methyl 2 oxobutanoate C acetyltransferase thioester hydrolysing carboxymethyl forming | H2O + Acetyl-CoA + 3-Methyl-2-oxobutanoate -> CoA + H+ + 2-Isopropylmalate | cytosol_0 | 2.3.3.13, 4.1.3.12 | fig|573235.3.peg.78 | -
2-Isopropylmalate hydro-lyase | 2-Isopropylmalate <-> H2O + 2-Isopropylmaleate | cytosol_0 | 4.2.1.33 | (fig|573235.3.peg.75) or (fig|573235.3.peg.76) or ((fig|573235.3.peg.75) and (fig|573235.3.peg.76)) | -
3-Isopropylmalate hydro-lyase | 3-Isopropylmalate <-> H2O + 2-Isopropylmaleate | cytosol_0 | 4.2.1.33 | (fig|573235.3.peg.75) or (fig|573235.3.peg.76) or ((fig|573235.3.peg.76) and (fig|573235.3.peg.75)) | -
3-Isopropylmalate:NAD+ oxidoreductase | NAD + 3-Isopropylmalate <-> NADH + H+ + 2-isopropyl-3-oxosuccinate | cytosol_0 | 1.1.1.85 | (fig|573235.3.peg.77) or (fig|573235.3.peg.77) | -
2-Oxo-4-methyl-3-carboxypentanoate decarboxylation | H+ + 2-isopropyl-3-oxosuccinate -> CO2 + 4MOP | cytosol_0 | - | fig|573235.3.peg.77 | -
2 3 Dihydroxy 3 methylpentanoate hydro lyase | 2,3-Dihydroxy-3-methylvalerate -> H2O + 3MOP | cytosol_0 | 4.2.1.9 | fig|573235.3.peg.4960 | -
2R 3S 3 methylmalate NAD oxidoreductase | NADH + CO2 + 2-Oxobutyrate <-> NAD + D-erythro-3-Methylmalate | cytosol_0 | 1.1.1.85 | fig|573235.3.peg.77 | -
2 3 Dihydroxy 3 methylbutanoate NADP oxidoreductase isomerizing | NADP + 2,3-Dihydroxy-isovalerate <-> NADPH + H+ + 2-Oxo-3-hydroxyisovalerate | cytosol_0 | 1.1.1.86 | (fig|573235.3.peg.4957) or (fig|573235.3.peg.4957) | -

Genes: fig|573235.3.peg.78, fig|573235.3.peg.4957, fig|573235.3.peg.5182, fig|573235.3.peg.75, fig|573235.3.peg.76, fig|573235.3.peg.77, fig|573235.3.peg.4960

Subsystem: Valine, leucine and isoleucine biosynthesis